BAI-PWY in an organism or community that the file does not name
Subsystem of filtered-Reactions.tbl (DriesClose/Validation-PaRMMoSaHN), a genome-scale metabolic model of an organism or community that the file does not name. It holds 8 reactions and 5 genes.

1. 3alpha-Hydroxy-5beta-cholanate:NAD+ oxidoreductase, EC 1.1.1.52
   NAD + Lithocholate ⇌ H+ + NADH + 3-Oxo-5beta-cholanate  (cytosol)
   Genes: HFBJIN_05825 or HFBJIN_19930

2. BAI3OXO-OXRED-RXN, EC 1.3.1.115
   NAD + 3-dehydrocholoyl-CoA → H+ + NADH + 3-dehydro-delta4-choloyl-CoA  (cytosol)
   Genes: HFBJIN_09970 or HFBJIN_14090

3. 3-dehydro-bile acid Δ4,6-reductase, EC 1.3.1.116
   H+ + NADH + 12alpha-Hydroxy-3-oxochola-4,6-dienoate → NAD + 12-alpha-hydroxy-3 oxochol-4-enoate  (cytosol)
   Genes: HFBJIN_09970 or HFBJIN_14090

4. rxn43871_c0, EC 1.3.1.114
   H+ + NADH + 12-alpha-hydroxy-3 oxochol-4-enoate → NAD + (5beta,12alpha)-12-hydroxy-3-oxocholan-24-oate  (cytosol)
   Genes: HFBJIN_26270

5. 3alpha-hydroxycholanate dehydrogenase (NAD+) utilizing DCA
   NAD + Deoxycholate ⇌ H+ + NADH + (5beta,12alpha)-12-hydroxy-3-oxocholan-24-oate  (cytosol)
   Genes: HFBJIN_05825 or HFBJIN_19930

6. 3-oxocholoyl-CoA 4-desaturase, EC 1.3.1.115
   NAD + 3-dehydrochenodeoxycholoyl-CoA ⇌ H+ + NADH + 7alpha-hydroxy-3-oxochol-4-en-24-oyl-CoA  (cytosol)
   Genes: HFBJIN_09970 or HFBJIN_14090

7. 3-dehydro-bile acid Δ4,6-reductase, EC 1.3.1.116
   H+ + NADH + 3-oxochol-4,6-dienoate-c0 → NAD + 3-oxochol-4-en-24-oate-c0  (cytosol)
   Genes: HFBJIN_09970 or HFBJIN_14090

8. 3-dehydro-bile acid Δ4,6-reductase, EC 1.3.1.114
   H+ + NADH + 3-oxochol-4-en-24-oate-c0 → NAD + 3-Oxo-5beta-cholanate  (cytosol)
   Genes: HFBJIN_26270